L-tyrosine biosynthesis II in Ectocarpus
Subsystem of 16bestgem Ectocarpus sp7, a genome-scale metabolic model of Ectocarpus. It holds 4 reactions and 3 genes.

reaction | equation | compartment | EC | gene rule | PMID
Chorismate pyruvatemutase | chorismate <-> prephenate | cytosol | - | Ec_01_007700_1 | -
L-Aspartate:2-oxoglutarate aminotransferase | L-arogenate + oxaloacetate <-> prephenate + L-aspartate | cytosol | - | (Ec_27_003130_1) or (Ec_23_003500_1) | -
L-arogenate:2-oxoglutarate aminotransferase | L-arogenate + 2-oxoglutarate <-> prephenate + L-glutamate | cytosol | - | (Ec_27_003130_1) or (Ec_23_003500_1) | -
L-arogenate:NAD+ oxidoreductase | L-arogenate + NADP+ -> L-tyrosine + CO2 + NADPH | cytosol | - | Ec_27_003130_1 | -